Tyrosine metabolism - Candidatus Arthromitus sp. SFB-mouse-Japan
KEGG pathway asf00350
Organism: Candidatus Arthromitus sp. SFB-mouse-Japan (Prokaryotes > Bacteria > Clostridia > Neoarthromitus)
Derived from the reference map by orthology, which does not show that the pathway is active here.
Class: Metabolism > Amino acid metabolism

[Reactions]
L-Tyrosine <=> 3-(4-Hydroxyphenyl)pyruvate. L-Tyrosine + 2-Oxoglutarate <=> 3-(4-Hydroxyphenyl)pyruvate + L-Glutamate (R00734, EC 2.6.1.1). Catalysed by aspartate aminotransferase: SFBM_0761.
3,4-Dihydroxyphenylethyleneglycol <=> 3,4-Dihydroxymandelaldehyde. 3,4-Dihydroxyphenylethyleneglycol + NAD+ <=> 3,4-Dihydroxymandelaldehyde + NADH + H+ (R04880, EC 1.1.1.1). Catalysed by acetaldehyde dehydrogenase / alcohol dehydrogenase: SFBM_1344.
